Valine, leucine and isoleucine degradation in Amycolatopsis mediterranei (strain U-32)
Subsystem of Path2Models BMID000000141093, a genome-scale metabolic model of Amycolatopsis mediterranei (strain U-32). It holds 33 reactions and 81 genes.
The model assigns no subsystems; reactions are grouped by the KEGG pathway of their KEGG reaction, so a group may be only a fragment of its pathway. Arrows are two-way because the pipeline did not curate directions.

1. Acetyl-CoA:acetyl-CoA C-acetyltransferase (MNXR341_i), EC 2.3.1.16, 2.3.1.9
   CoA + acetoacetyl-CoA(4-) <=> 2 acetyl-CoA(4-)  (intracellular)
   Genes: AMED_1578 or AMED_2550 or AMED_2555 or AMED_3382 or AMED_3836 or AMED_6955 or AMED_7200 or AMED_7894 or AMED_8108 or AMED_9234

2. (S)-3-hydroxy-3-methylglutaryl-CoA acetoacetate-lyase (acetyl-CoA-forming) (MNXR2984_i), EC 4.1.3.4
   acetoacetate + acetyl-CoA(4-) <=> (3S)-3-hydroxy-3-methylglutaryl-CoA(5-)  (intracellular)
   Genes: AMED_0975 or AMED_1462 or MetaCyc_GCZN_982_MONOMER or MetaCyc_GCZN_1469_MONOMER

3. (S)-3-Hydroxy-3-methylglutaryl-CoA hydro-lyase (trans-3-methylglutaconyl-CoA-forming) (MNXR31881_i), EC 4.2.1.18
   H2O + 3-methylglutaconyl-CoA <=> (3S)-3-hydroxy-3-methylglutaryl-CoA(5-)  (intracellular)
   Genes: AMED_6666

4. acetyl-CoA:propanoyl-CoA 2-C-acetyltransferase (MNXR342_i), EC 2.3.1.16, 2.3.1.9
   CoA + 2-methylacetoacetyl-CoA(4-) <=> acetyl-CoA(4-) + propionyl-CoA(4-)  (intracellular)
   Genes: AMED_2631 or AMED_3855 or AMED_4613 or AMED_7190

5. Propanoyl-CoA:carbon-dioxide ligase (ADP-forming) (MNXR4384_i), EC 6.4.1.3
   H(+) + (S)-methylmalonyl-CoA(5-) + ADP + phosphate <=> ATP + bicarbonate + propionyl-CoA(4-)  (intracellular)
   Genes: AMED_0946 or AMED_2888

6. 3-Methylcrotonoyl-CoA:carbon-dioxide ligase (ADP-forming) (MNXR35990_i), EC 6.4.1.4
   H(+) + ADP + phosphate + 3-methylglutaconyl-CoA <=> ATP + 3-methylbut-2-enoyl-CoA + bicarbonate  (intracellular)
   Genes: AMED_7922

7. 3-Hydroxyisopentyl-CoA hydro-lyase (MNXR5605_i), EC 4.2.1.17
   H2O + 3-methylbut-2-enoyl-CoA <=> 3-hydroxyisovaleryl-CoA  (intracellular)
   Genes: AMED_0542 or AMED_1614 or AMED_2481 or AMED_2558 or AMED_3377 or AMED_3386 or AMED_3856 or AMED_3863 or AMED_4997 or AMED_6113 or AMED_7199 or AMED_7893

8. 3-methylbutanoyl-CoA:(acceptor) 2,3-oxidoreductase (MNXR54968_i), EC 1.3.8.4, 1.3.8.7, 1.3.99.10, 1.3.99.3
   H(+) + isovaleryl-CoA + FAD <=> H(+) + FADH2 + 3-methylbut-2-enoyl-CoA  (intracellular)
   Genes: AMED_1547 or AMED_2478 or AMED_2886 or AMED_3140 or AMED_7171 or AMED_7193 or AMED_7904 or AMED_8367

9. (S)-Methylmalonate semialdehyde:NAD+ oxidoreductase (CoA-propanoylating) (MNXR3609_i), EC 1.2.1.27
   CoA + NAD(+) + (S)-methylmalonate semialdehyde <=> NADH(2-) + CO(2) + propionyl-CoA(4-)  (intracellular)
   Genes: AMED_3044 or AMED_6635

10. R07603 (MNXR60447_i), EC 1.2.4.4
   2 H(+) + (S)-3-methyl-2-oxovalerate + Thiamine diphosphate <=> CO(2) + 2-Methyl-1-hydroxybutyl-TPP  (intracellular)
   Genes: AMED_7122 or AMED_0920 or AMED_2095 or AMED_2169 or AMED_6934

11. R07604 (MNXR60448_i), EC 1.2.4.4
   H(+) + [Dihydrolipoyllysine-residue (2-methylpropanoyl)transferase] S-(2-methylbutanoyl)dihydrolipoyllysine + Thiamine diphosphate <=> 2-Methyl-1-hydroxybutyl-TPP + Enzyme N6-(lipoyl)lysine  (intracellular)
   Genes: AMED_7122 or AMED_0920 or AMED_2095 or AMED_2169 or AMED_6934

12. enzyme N6-(dihydrolipoyl)lysine:NAD+ oxidoreductase (MNXR60456_i), EC 1.8.1.4
   H(+) + NADH(2-) + Enzyme N6-(lipoyl)lysine <=> dihydrolipoylprotein + NAD(+)  (intracellular)
   Genes: AMED_0920 or AMED_2095 or AMED_2169 or AMED_6934 or AMED_0540 or AMED_0541 or AMED_2168 or AMED_7122 or AMED_1985 or AMED_2113 or AMED_7569 or AMED_7570 or AMED_7571 or AMED_9216 or AMED_9217 or AMED_9218

13. (S)-2-methylbutanoyl-CoA:enzyme N6-(dihydrolipoyl)lysine S-(2-methylbutanoyl)transferase (MNXR59455_i), EC 2.3.1.168
   dihydrolipoylprotein + 2-methylbutanoyl-CoA <=> CoA + [Dihydrolipoyllysine-residue (2-methylpropanoyl)transferase] S-(2-methylbutanoyl)dihydrolipoyllysine  (intracellular)
   Genes: AMED_0920 or AMED_2095 or AMED_2169 or AMED_6934 or AMED_7122

14. 3-Hydroxy-2-methylpropanoate:NAD+ oxidoreductase (MNXR2960_i), EC 1.1.1.31, 1.1.1.35
   3-hydroxy-2-isobutyrate + NAD(+) <=> H(+) + NADH(2-) + (S)-methylmalonate semialdehyde  (intracellular)
   Genes: AMED_7893 or AMED_3839 or AMED_6207 or AMED_6573 or MetaCyc_GCZN_964_MONOMER or MetaCyc_GCZN_2706_MONOMER or MetaCyc_GCZN_3821_MONOMER or MetaCyc_GCZN_5393_MONOMER or MetaCyc_GCZN_6156_MONOMER or MetaCyc_GCZN_6516_MONOMER

15. (S)-Methylmalonate semialdehyde:NAD+ oxidoreductase (MNXR15472_i), EC 1.2.1.3
   H2O + NAD(+) + (S)-methylmalonate semialdehyde <=> 2 H(+) + NADH(2-) + methylmalonate(2-)  (intracellular)
   Genes: AMED_0881 or AMED_3833

16. (2S,3S)-3-hydroxy-2-methylbutanoyl-CoA:NAD+ oxidoreductase (MNXR2909_i), EC 1.1.1.178, 1.1.1.35
   H(+) + NADH(2-) + 2-methylacetoacetyl-CoA(4-) <=> (2S,3S)-3-hydroxy-2-methylbutanoyl-CoA(4-) + NAD(+)  (intracellular)
   Genes: AMED_7893

17. (2S,3S)-3-Hydroxy-2-methylbutanoyl-CoA hydro-liase (MNXR1873_i), EC 4.2.1.17
   H2O + 2-methylbut-2-enoyl-CoA <=> (2S,3S)-3-hydroxy-2-methylbutanoyl-CoA(4-)  (intracellular)
   Genes: AMED_0542 or AMED_1614 or AMED_2481 or AMED_2558 or AMED_3377 or AMED_3386 or AMED_3856 or AMED_3863 or AMED_4997 or AMED_6113 or AMED_7199 or AMED_7893

18. L-Valine:NAD+ oxidoreductase(deaminating) (MNXR14818_i), EC 1.4.1.23, 1.4.1.9
   H(+) + NADH(2-) + NH4(+) + 3-methyl-2-oxobutanoate <=> L-valine zwitterion + H2O + NAD(+)  (intracellular)
   Genes: AMED_6963 or AMED_2179 or AMED_4755

19. L-leucine:NAD+ oxidoreductase (deaminating) (MNXR5732_i), EC 1.4.1.9
   H(+) + NADH(2-) + NH4(+) + 4-methyl-2-oxopentanoate <=> L-leucine zwitterion + H2O + NAD(+)  (intracellular)
   Genes: AMED_2179 or AMED_4755

20. L-Leucine:2-oxoglutarate aminotransferase (MNXR31792_i), EC 2.6.1.42, 2.6.1.6, 2.6.1.67
   4-methyl-2-oxopentanoate + L-glutamate <=> L-leucine zwitterion + 2-oxoglutarate  (intracellular)
   Genes: AMED_2179 or AMED_4755 or MetaCyc_GCZN_2183_MONOMER or MetaCyc_GCZN_4724_MONOMER

21. L-Valine:2-oxoglutarate aminotransferase (MNXR32586_i), EC 2.6.1.42, 2.6.1.6
   3-methyl-2-oxobutanoate + L-glutamate <=> L-valine zwitterion + 2-oxoglutarate  (intracellular)
   Genes: AMED_2179 or AMED_4755 or AMED_6963 or MetaCyc_GCZN_2183_MONOMER or MetaCyc_GCZN_4724_MONOMER

22. L-Isoleucine:2-oxoglutarate aminotransferase (MNXR31743_i), EC 2.6.1.42, 2.6.1.67
   2-oxoglutarate + L-isoleucine zwitterion <=> (S)-3-methyl-2-oxovalerate + L-glutamate  (intracellular)
   Genes: AMED_2179 or AMED_4755 or MetaCyc_GCZN_2183_MONOMER or MetaCyc_GCZN_4724_MONOMER

23. L-Isoleucine:oxygen oxidoreductase (deaminating) (MNXR5949_i), EC 1.4.3.2
   H2O + L-isoleucine zwitterion + dioxygen <=> NH4(+) + hydrogen peroxide + (S)-3-methyl-2-oxovalerate  (intracellular)
   Genes: AMED_2179 or AMED_4755

24. L-3-amino-isobutanoate:2-oxoglutarate aminotransferase (MNXR30457_i), EC 2.6.1.22
   2-oxoglutarate + (S)-3-aminoisobutyric acid zwitterion <=> L-glutamate + (S)-methylmalonate semialdehyde  (intracellular)
   Genes: AMED_1196

25. R07600 (MNXR60444_i), EC 1.2.4.4
   H(+) + [Dihydrolipoyllysine-residue (2-methylpropanoyl)transferase] S-(2-methylpropanoyl)dihydrolipoyllysine + Thiamine diphosphate <=> 2-Methyl-1-hydroxypropyl-TPP + Enzyme N6-(lipoyl)lysine  (intracellular)
   Genes: AMED_7122

26. R07599 (MNXR60443_i), EC 1.2.4.4
   2 H(+) + 3-methyl-2-oxobutanoate + Thiamine diphosphate <=> CO(2) + 2-Methyl-1-hydroxypropyl-TPP  (intracellular)
   Genes: AMED_7122

27. R07601 (MNXR60445_i), EC 1.2.4.4
   2 H(+) + 4-methyl-2-oxopentanoate + Thiamine diphosphate <=> CO(2) + 3-Methyl-1-hydroxybutyl-TPP  (intracellular)
   Genes: AMED_7122

28. R07602 (MNXR60446_i), EC 1.2.4.4
   H(+) + [Dihydrolipoyllysine-residue (2-methylpropanoyl)transferase] S-(3-methylbutanoyl)dihydrolipoyllysine + Thiamine diphosphate <=> 3-Methyl-1-hydroxybutyl-TPP + Enzyme N6-(lipoyl)lysine  (intracellular)
   Genes: AMED_7122

29. (R)-Methylmalonyl-CoA CoA-carbonylmutase (MNXR3604_i), EC 5.4.99.2
   succinyl-CoA(5-) <=> (R)-methylmalonyl-CoA(5-)  (intracellular)
   Genes: AMED_0913 or AMED_0914 or AMED_2498

30. Methylmalonyl-CoA epimerase (MNXR3601_i), EC 5.1.99.1
   (R)-methylmalonyl-CoA(5-) <=> (S)-methylmalonyl-CoA(5-)  (intracellular)
   Genes: AMED_1577

31. (S)-3-Hydroxyisobutyryl-CoA hydro-lyase (MNXR32870_i), EC 4.2.1.17
   H2O + methacrylyl-CoA <=> (S)-3-hydroxyisobutyryl-CoA  (intracellular)
   Genes: AMED_0542 or AMED_1614 or AMED_2481 or AMED_2558 or AMED_3377 or AMED_3386 or AMED_3856 or AMED_3863 or AMED_4997 or AMED_6113 or AMED_7199 or AMED_7893

32. 2-methylpropanoyl-CoA:(acceptor) 2,3-oxidoreductase (MNXR59384_i), EC 1.3.8.1, 1.3.8.7, 1.3.99.-, 1.3.99.12
   AH2 + methacrylyl-CoA <=> isobutyryl-CoA + an oxidized electron acceptor  (intracellular)
   Genes: AMED_1547 or AMED_2478 or AMED_2886 or AMED_3140 or AMED_7171 or AMED_7193 or AMED_7904 or AMED_8367

33. (S)-2-methylbutanoyl-CoA:acceptor 2,3-oxidoreductase (MNXR57763_i), EC 1.3.8.1, 1.3.8.7, 1.3.99.12, 1.3.99.2, 1.3.99.3
   AH2 + 2-methylbut-2-enoyl-CoA <=> 2-methylbutanoyl-CoA + an oxidized electron acceptor  (intracellular)
   Genes: AMED_1547 or AMED_2478 or AMED_2886 or AMED_3140 or AMED_7171 or AMED_7193 or AMED_7904 or AMED_8367

Genes: AMED_0920, AMED_2095, AMED_2169, AMED_6934, AMED_0540, AMED_0541, AMED_2168, AMED_7122, AMED_1985, AMED_2113, AMED_7569, AMED_7570, AMED_7571, AMED_9216, AMED_9217, AMED_9218, AMED_1578, AMED_2550, AMED_2555, AMED_3382, AMED_3836, AMED_6955, AMED_7200, AMED_7894, AMED_8108, AMED_9234, AMED_0975, AMED_1462, MetaCyc_GCZN_982_MONOMER, MetaCyc_GCZN_1469_MONOMER, AMED_6666, AMED_7922, AMED_0542, AMED_1614, AMED_2481, AMED_2558, AMED_3377, AMED_3386, AMED_3856, AMED_3863, AMED_4997, AMED_6113, AMED_7199, AMED_7893, AMED_2179, AMED_4755, AMED_6963, MetaCyc_GCZN_2183_MONOMER, MetaCyc_GCZN_4724_MONOMER, AMED_2631, AMED_3855, AMED_4613, AMED_7190, AMED_3839, AMED_6207, AMED_6573, MetaCyc_GCZN_964_MONOMER, MetaCyc_GCZN_2706_MONOMER, MetaCyc_GCZN_3821_MONOMER, MetaCyc_GCZN_5393_MONOMER, MetaCyc_GCZN_6156_MONOMER, MetaCyc_GCZN_6516_MONOMER, AMED_0913, AMED_0914, AMED_2498, AMED_1577, AMED_0946, AMED_2888, AMED_0881, AMED_3833, AMED_3044, AMED_6635, AMED_1196, AMED_1547, AMED_2478, AMED_2886, AMED_3140, AMED_7171, AMED_7193, AMED_7904, AMED_8367